Glutamine, Glutamate, Aspartate and Asparagine Biosynthesis in Burkholderia cepacia
Subsystem of Burkholderia cepacia R1808 SEED model (ModelSEED/ProjectNotebooks), a genome-scale metabolic model of Burkholderia cepacia. It holds 9 reactions and 13 genes.

- H2O + L-Glutamine -> NH3 + L-Glutamate in the cytosol. L-Glutamine amidohydrolase (EC 3.5.1.2), encoded by peg.1455.
- ATP + NH3 + L-Glutamate -> ADP + Phosphate + L-Glutamine + H+ in the cytosol. L-Glutamate:ammonia ligase (ADP-forming) (EC 6.3.1.2), encoded by peg.3365.
- H2O + ATP + L-Aspartate + L-Glutamine -> PPi + AMP + L-Glutamate + L-Asparagine in the cytosol. L-aspartate:L-glutamine amido-ligase (AMP-forming) (EC 6.3.5.4), encoded by peg.5859.
- L-Glutamate <-> D-Glutamate in the cytosol. L-Glutamate racemase (EC 5.1.1.3), encoded by peg.6162.
- H2O + NAD + L-Glutamate <-> NADH + NH3 + 2-Oxoglutarate + H+ in the cytosol. L-Glutamate:NAD+ oxidoreductase (deaminating) (EC 1.4.1.2), encoded by peg.2489.
- 2-Oxoglutarate + L-Aspartate <-> L-Glutamate + Oxaloacetate in the cytosol. L-Aspartate:2-oxoglutarate aminotransferase (EC 2.6.1.1), encoded by peg.2080 or peg.3023 or peg.4752 or peg.5238 or peg.7196.
- NADP + 2 L-Glutamate <-> NADPH + 2-Oxoglutarate + L-Glutamine + H+ in the cytosol. L-Glutamate:NADP+ oxidoreductase (transaminating) (EC 1.4.1.13), encoded by peg.5220.
- H2O + L-Asparagine -> NH3 + L-Aspartate in the cytosol. L-Asparagine amidohydrolase (EC 3.5.1.1), encoded by peg.1326.
- L-Aspartate <-> NH3 + Fumarate in the cytosol. L-Aspartate ammonia-lyase (EC 3.5.1.38), encoded by peg.5645.